AGORA2 Escherichia coli O104 H4 str C227 11: Arginine and proline metabolism
Organism: Escherichia coli O104 H4 str C227 11
42 reactions and 60 genes.

reaction | equation | compartment | EC | gene rule | PMID
1-Pyrroline-4-hydroxy-2-carboxylate aminohydrolase (decyclizing) | 1-Pyrroline-4-hydroxy-2-carboxylate + H2O + H+ ⇌ 2,5-Dioxopentanoate + Ammonium | cytosol | 3.5.4.22 | C22711_RS25200 | -
5-deoxyadenosine nuclosidase | 5-Deoxyadenosine + H2O → 5-deoxyribose + Adenine | cytosol | - | - | -
Trans-aconitate methyltransferase | trans-Aconitate + S-Adenosyl-L-methionine → E-3-carboxy-2-pentenedioate 6-methyl ester + S-Adenosyl-L-homocysteine | cytosol | 2.1.1.144 | WP_001286556.1 or C22711_RS22935 | -
S-Adenosyl-L-methionine:[myelin-basic-protein]-arginine N-omega methyltransferase | S-Adenosyl-L-methionine + [Myeline basic protein] L-arginine ⇌ S-Adenosyl-L-homocysteine + H+ + [Myeline basic protein] N(omega)-methyl-L-arginine | cytosol | - | WP_000096011.1 | -
acetylornithine transaminase | N(2)-acetyl-L-ornithine + 2-Oxoglutarate ⇌ 2-acetamido-5-oxopentanoate + L-glutamate | cytosol | 2.6.1.11 | 1048254.3.3108_7.peg | -
glutamate 5-kinase | ATP + L-glutamate → ADP + L-Glutamate 5-phosphate | cytosol | 2.7.2.11 | 1048254.3.3894.peg | -
Glutamate-5-semialdehyde dehydrogenase, reversible | L-Glutamate 5-phosphate + H+ + NADPH ⇌ L-Glutamate 5-semialdehyde + NADP+ + phosphate | cytosol | 1.2.1.41 | 1048254.3.3895.peg | -
ornithine transacetylase | N(2)-acetyl-L-ornithine + L-glutamate ⇌ N-acetyl-L-glutamate(2-) + Ornithine | cytosol | 2.3.1.35 | 1048254.3.3107.peg | -
acetylglutamate kinase | N-acetyl-L-glutamate(2-) + ATP → N-acetyl-L-gamma-glutamyl phosphate(3-) + ADP | cytosol | 2.7.2.8 | (C22711_RS26000 or WP_001302318.1) or (C22711_RS26000 or WP_001302318.1) | -
L-Arginine:glycine amidinotransferase | 4-Aminobutanoate + L-arginine ⇌ 4-Guanidinobutanoate + Ornithine | cytosol | - | C22711_RS25940 or C22711_RS05575 or WP_000130189.1 or C22711_RS07435 or C22711_RS00730 | -
4-Guanidinobutanoate amidinohydrolase | 4-Guanidinobutanoate + H2O ⇌ 4-Aminobutanoate + Urea | cytosol | - | C22711_RS24820 or WP_001295686.1 | -
Adenosylmethionine Decarboxylase | S-Adenosyl-L-methionine + H+ → S-Adenosylmethioninamine + CO2 | cytosol | 4.1.1.50 | C22711_RS06865 | -
allophanate hydrolase | Allophanate + H2O + 3 H+ → 2 CO2 + 2 Ammonium | cytosol | 3.5.1.54 | C22711_RS04610 and C22711_RS04615 | -
amidase | 4-Guanidinobutanamide + H2O → 4-Guanidinobutanoate + Ammonium | cytosol | 3.5.1.4 | C22711_RS26110 | -
amidase | H2O + 2-Phenylacetamide → Ammonium + phenylacetate | cytosol | 3.5.1.4 | C22711_RS26110 | -
amidase | Acetamide + H2O → Acetate + Ammonium | cytosol | 3.5.1.4 | C22711_RS26110 | -
amidase | Acrylamide + H2O → acrylate + Ammonium | cytosol | 3.5.1.4 | C22711_RS26110 | -
arginine decarboxylase | L-arginine + H+ → agmatinium(2+) + CO2 | cytosol | 4.1.1.19 | C22711_RS24125 or C22711_RS23555 or (WP_000978647.1 or WP_001295380.1) | -
agmatinase | agmatinium(2+) + H2O → Putrescine + Urea | cytosol | 3.5.3.11 | WP_000105559.1 or C22711_RS23545 | -
Spermidine:putrescine 4-aminobutyltransferase | Putrescine + Spermidine ⇌ trimethylenediaminium + Homospermidine | cytosol | - | C22711_RS25905 or WP_001297633.1 | -
Putrescine:putrescine 4-aminobutyltransferase (ammonia-forming) | 2 Putrescine ⇌ Homospermidine + Ammonium | cytosol | - | C22711_RS25905 or WP_001297633.1 | -
Putrescine Transaminase | 2-Oxoglutarate + Putrescine → 4-Aminobutanal + L-glutamate | cytosol | 2.6.1.29 | WP_001297164.1 or C22711_RS15270 | -
Arginine succinyltransferase | L-arginine + Succinyl-CoA → CoA + H+ + N2-Succinyl-L-arginine | cytosol | 2.3.1.109 | WP_000989416.1 or C22711_RS12535 | -
Succinylarginine dihydrolase | 2 H2O + 2 H+ + N2-Succinyl-L-arginine → CO2 + 2 Ammonium + N2-Succinyl-L-ornithine | cytosol | 2.6.1.69 | C22711_RS12545 or WP_000995007.1 | -
Succinylornithine transaminase | 2-Oxoglutarate + N2-Succinyl-L-ornithine → L-glutamate + N2-Succinyl-L-glutamate 5-semialdehyde | cytosol | 2.6.1.81 | C22711_RS12530 | -
Succinylglutamic semialdehyde dehydrogenase | H2O + NAD+ + N2-Succinyl-L-glutamate 5-semialdehyde → 2 H+ + NADH + N2-Succinyl-L-glutamate | cytosol | 1.2.1.71 | C22711_RS12540 | -
Succinylglutamate desuccinylase | H2O + N2-Succinyl-L-glutamate → L-glutamate + Succinate | cytosol | 3.5.1.96 | (C22711_RS12550 or WP_000368485.1) or (C22711_RS12550 or WP_000368485.1) | -
Carbamate kinase | ATP + CO2 + Ammonium → ADP + Carbamoyl phosphate + 2 H+ | cytosol | - | WP_000855388.1 or WP_000661649.1 or C22711_RS24730 or C22711_RS03670 | -
N-acetylornithine carbamoyltransferase | N(2)-acetyl-L-ornithine + Carbamoyl phosphate → N-Acetyl-L-citrulline + phosphate | cytosol | 2.1.3.9 | C22711_RS00725 or WP_000098614.1 or WP_000087298.1 or C22711_RS23535 | -
Creatinine iminohydrolase | creatinine + H2O + H+ ⇌ N-Methylhydantoin + Ammonium | cytosol | - | WP_001176295.1 or C22711_RS26845 | -
L-Erythro-4-Hydroxyglutamate:2-Oxoglutarate Aminotransferase | 2-Oxoglutarate + erythro-4-hydroxy-L-glutamate(1-) → 4-hydroxy-2-oxoglutarate(2-) + L-glutamate | cytosol | 2.6.1.1 | WP_000462687.1 or C22711_RS06130 | -
2-dehydro-3-deoxy-phosphogluconate aldolase | 4-hydroxy-2-oxoglutarate(2-) ⇌ glyoxylate + Pyruvate | cytosol | 4.1.2.14 | (C22711_RS11950 and C22711_RS11950) or C22711_RS11950 | -
gamma-glutamyl-gamma aminobutyric acid dehydrogenase | gamma-glutamyl-gamma-butyraldehyde + H2O + NADP+ ⇌ gamma-glutamyl-gamma aminobutyric acid + 2 H+ + NADPH | cytosol | 1.2.1.- | C22711_RS26985 or WP_001289162.1 | -
Gamma-glutamyl-gamma aminobutyric acid dehydrogenase, NAD | gamma-glutamyl-gamma-butyraldehyde + H2O + NAD+ ⇌ gamma-glutamyl-gamma aminobutyric acid + 2 H+ + NADH | cytosol | 1.2.1.- | C22711_RS26985 or WP_001289162.1 | -
methylthioadenosine nucleosidase | 5-Methylthioadenosine + H2O → 5-Methylthio-D-ribose + Adenine | cytosol | 3.2.2.16 | C22711_RS06655 and C22711_RS06655 | -
L-ProlineNAD+ 5-Oxidoreductase, reversible | NAD+ + L-proline ⇌ 1-Pyrroline-5-carboxylate + 2 H+ + NADH | cytosol | - | 1048254.3.4037_5.peg | -
Proline Dehydrogenase | FAD + L-proline → 1-Pyrroline-5-carboxylate + FADH2 + H+ | cytosol | 1.5.-.-, 1.5.99.8 | C22711_RS11220 | -
Proline dehydrogenase (trans-4-Hydroxy-L-proline) | trans-4-hydroxy-L-proline + FAD ⇌ L-1-Pyrroline-3-hydroxy-5-carboxylate + FADH2 + H+ | cytosol | 1.5.99.8 | C22711_RS11220 | -
Glutathionylspermidine amidase | Glutathionylspermidine + H2O → Reduced glutathione + Spermidine | cytosol | 3.5.1.78 | C22711_RS14835 | -
Glutathionylspermidine synthetase | ATP + Reduced glutathione + Spermidine → ADP + Glutathionylspermidine + H+ + phosphate | cytosol | 6.3.1.8 | C22711_RS14835 | -
Spermidine acetyltransferase | Acetyl-CoA + Spermidine → N(1)-acetylspermidinium(2+) + CoA + H+ | cytosol | 2.3.1.57 | WP_001138584.1 or C22711_RS14095 | -
Spermidine acetyltransferase (N8) | Acetyl-CoA + Spermidine → CoA + H+ + N(8)-acetylspermidinium(2+) | cytosol | 2.3.1.57, 2.6.1.29 | WP_001138584.1 or C22711_RS14095 | -